Polyprenyl Metabolism in an organism or community that the file does not name
Subsystem of SRR9219826.asm1 (Gibbons-Lab/2021_microbiome_course_data), a genome-scale metabolic model of an organism or community that the file does not name. It holds 8 reactions and 3 genes.
The model file names no subsystems; reactions are grouped by the subsystem or pathway that their identifiers have in BiGG, VMH, KEGG or MetaCyc, so a group may be only a fragment of its pathway.

reaction | equation | compartment | EC | gene rule | PMID
HMEDS | 2-C-methyl-D-erythritol 2,4-cyclodiphosphate + 2 Reduced ferredoxin => 2 Oxidized ferredoxin + H2O + Hmbpp c | cytosol | - | k141_20_198 | -
HMEDR | 2 H+ + Hmbpp c + Nicotinamide adenine dinucleotide - reduced => H2O + Isopentenyl diphosphate + Nicotinamide adenine dinucleotide | cytosol | - | k141_20_111 | -
DCPDPS | Farnesyl diphosphate + 7 Isopentenyl diphosphate => (E,E,E,E,E,E,E,Z,Z) Decaprenyl diphosphate + 7 Diphosphate | cytosol | - | - | -
UDPDPS2 | (E,E,E,E,E,E,E,Z,Z) Decaprenyl diphosphate + Isopentenyl diphosphate + H+ => Diphosphate + Undecaprenyl diphosphate | cytosol | - | k141_20_195 | -
DPPS: Decaprenyl synthase | Farnesyl diphosphate + 7 Isopentenyl diphosphate => All trans Decaprenyl diphosphate + 7 Diphosphate | cytosol | 2.5.1.91 | k141_20_195 | -
UDPDPS: Undecaprenyl-diphosphate synthase | All trans Decaprenyl diphosphate + Isopentenyl diphosphate + H+ => Diphosphate + Undecaprenyl diphosphate | cytosol | - | k141_20_195 | -
IPDPUDCT | Geranylgeranyl diphosphate + 7 Isopentenyl diphosphate + H+ => 7 Diphosphate + Undecaprenyl diphosphate | cytosol | - | k141_20_195 | -
MECDPDH: 2C-methyl-D-erythritol 2,4 cyclodiphosphate dehydratase | 2-C-methyl-D-erythritol 2,4-cyclodiphosphate + H+ => 1-hydroxy-2-methyl-2-(E)-butenyl 4-diphosphate + H2O | cytosol | - | k141_20_198 | -